Reactions with no subsystem in Francisella tularensis subsp. tularensis (strain SCHU S4 / Schu 4)
Subsystem of Path2Models BMID000000140393, a genome-scale metabolic model of Francisella tularensis subsp. tularensis (strain SCHU S4 / Schu 4). It holds 13 reactions and 19 genes.

1. succinate:acceptor oxidoreductase (MNXR56677_i), EC 1.3.99.1
   AH2 + fumarate(2-) <-> succinate(2-) + an oxidized electron acceptor  (intracellular)
   Genes: FTT_0072 or FTT_0073 or FTT_0074 or FTT_0075

2. 2-Propyn-1-al:NAD+ oxidoreductase (MNXR15207_i), EC 1.2.1.3
   H2O + prop-2-ynal + NAD(+) <-> 2 H(+) + NADH(2-) + propynoate  (intracellular)
   Genes: FTT_0552

3. pyruvate:NAD+ 2-oxidoreductase (CoA-acetylating) (MNXR4132_i), EC 1.2.1.-, 1.2.1.51, 1.2.4.1, 1.8.1.4, 2.3.1.12
   CoA + pyruvate + NAD(+) <-> NADH(2-) + CO(2) + acetyl-CoA(4-)  (intracellular)
   Genes: FTT_1483c or FTT_1484c or FTT_1485c

4. Acetyl-CoA:carbon-dioxide ligase (ADP-forming) (MNXR48676_i), EC 6.4.1.2
   acetyl-CoA(4-) + Carboxybiotin-carboxyl-carrier protein <-> malonyl-CoA(5-) + Holo-[carboxylase]  (intracellular)
   Genes: FTT_0372c or FTT_0472 or FTT_0473 or FTT_1498c

5. biotin-carboxyl-carrier-protein:carbon-dioxide ligase (ADP-forming) (MNXR48675_i), EC 6.3.4.14
   ATP + bicarbonate + Holo-[carboxylase] <-> Carboxybiotin-carboxyl-carrier protein + ADP + phosphate  (intracellular)
   Genes: FTT_0473 or FTT_0372c or FTT_0472 or FTT_1498c

6. 2-Oxoglutarate dehydrogenase complex (MNXR595_i), EC 1.2.1.52, 1.2.4.2, 1.8.1.4, 2.3.1.61
   CoA + 2-oxoglutarate + NAD(+) <-> NADH(2-) + CO(2) + succinyl-CoA(5-)  (intracellular)
   Genes: FTT_0076 or FTT_0077 or FTT_1483c

7. 2-oxoglutarate:[dihydrolipoyllysine-residue succinyltransferase]-lipoyllysine 2-oxidoreductase (decarboxylating, acceptor-succinylating) (MNXR48458_i), EC 1.2.4.2
   2 H(+) + 2-oxoglutarate + Enzyme N6-(lipoyl)lysine <-> CO(2) + [Dihydrolipoyllysine-residue succinyltransferase] S-succinyldihydrolipoyllysine  (intracellular)
   Genes: FTT_0076 or FTT_0077 or FTT_1483c

8. R09094 (MNXR55423_i)
   H(+) + formate <-> CO(2) + H2  (intracellular)
   Genes: FTT_1698c

9. 2-Acetolactate pyruvate-lyase (carboxylating) (MNXR56370_i), EC 2.2.1.6
   pyruvate + 2-Hydroxyethyl-ThPP <-> H(+) + 2-acetyllactate + Thiamine diphosphate  (intracellular)
   Genes: FTT_0642

10. methanol:hydrogen-peroxide oxidoreductase (MNXR4427_i), EC 1.11.1.21, 1.11.1.6, 1.11.1.7
   2 H2O + formaldehyde <-> methanol + hydrogen peroxide  (intracellular)
   Genes: FTT_0721c

11. citrate hydroxymutase (MNXR30608_i), EC 4.2.1.3
   isocitrate(3-) <-> citrate  (intracellular)
   Genes: FTT_0087

12. citrate oxaloacetate-lyase (forming acetate from the pro-S carboxymethyl group of citrate) (MNXR1171_i), EC 4.1.3.6
   citrate <-> acetate + oxaloacetate  (intracellular)
   Genes: FTT_0071c

13. BIOMASS_REACTION
   glycine + L-tyrosine zwitterion + L-aspartate(1-) + L-lysinium(1+) + L-threonine zwitterion + L-isoleucine zwitterion + L-leucine zwitterion + L-valine zwitterion + L-argininium(1+) + L-asparagine zwitterion + glutamate(1-) + L-glutamine zwitterion + L-proline + L-histidine zwitterion + L-alanine zwitterion + L-serine + L-cysteine zwitterion + L-methionine zwitterion + L-phenylalanine + L-tryptophan zwitterion + AMP + GMP(3-) + CMP + UMP(2-) + dAMP + dGMP(2-) + dCMP(2-) + dTMP + glycogen + ATP -> ADP + phosphate + biomass  (biomass)

Genes: FTT_0072, FTT_0073, FTT_0074, FTT_0075, FTT_0473, FTT_0372c, FTT_0472, FTT_1498c, FTT_0552, FTT_0642, FTT_0721c, FTT_0087, FTT_1483c, FTT_1484c, FTT_1485c, FTT_0076, FTT_0077, FTT_0071c, FTT_1698c